Propanoate metabolism in Parageobacillus toebii
Subsystem of Parageobacillus_toebii_MAG_03_testmultiplegenomes (TheMEMOLab/SalmonMicrobialGenomeAtlas_SMGA), a genome-scale metabolic model of Parageobacillus toebii. It holds 7 reactions and 20 genes.

reaction | equation | compartment | EC | gene rule | PMID
Acetoacetyl Coenzyme A:Acetate Coa-Transferase | Acetoacetate + ATP + CoA => Acetoacetyl-CoA + AMP + Diphosphate | cytosol | 6.2.1.16 | ((Parageobacillus_toebii_MAG_03__testmultiplegenomes.RAST.CDS.1228 or Parageobacillus_toebii_MAG_03__testmultiplegenomes.RAST.CDS.1225 or Parageobacillus_toebii_MAG_03__testmultiplegenomes.RAST.CDS.831 or Parageobacillus_toebii_MAG_03__testmultiplegenomes.RAST.CDS.1229 or Parageobacillus_toebii_MAG_03__testmultiplegenomes.RAST.CDS.2945 or Parageobacillus_toebii_MAG_03__testmultiplegenomes.RAST.CDS.1167 or Parageobacillus_toebii_MAG_03__testmultiplegenomes.RAST.CDS.1854 or Parageobacillus_toebii_MAG_03__testmultiplegenomes.RAST.CDS.1955) and Parageobacillus_toebii_MAG_03__testmultiplegenomes.RAST.CDS.1854) or Parageobacillus_toebii_MAG_03__testmultiplegenomes.RAST.CDS.964 | -
Acylyl-CoA reductase | H+ + NADPH + acryloyl-CoA(4-) <=> NADP+ + Propanoyl-CoA | cytosol | - | Parageobacillus_toebii_MAG_03__testmultiplegenomes.RAST.CDS.1708 | -
Propionyl-CoA carboxylase | ATP + Bicarbonate + Propanoyl-CoA => ADP + H+ + (S)-methylmalonyl-CoA(5-) + phosphate | cytosol | 6.4.1.3 | Parageobacillus_toebii_MAG_03__testmultiplegenomes.RAST.CDS.348 or Parageobacillus_toebii_MAG_03__testmultiplegenomes.RAST.CDS.349 | -
methylmalonyl-CoA epimerase | (R)-methylmalonyl-CoA(5-) <=> (S)-methylmalonyl-CoA(5-) | cytosol | 5.1.99.1 | Parageobacillus_toebii_MAG_03__testmultiplegenomes.RAST.CDS.350 | -
Phosphate acetyltransferase | phosphate + Propanoyl-CoA => CoA + Propanoyl phosphate | cytosol | 2.3.1.222, 2.3.1.8 | Parageobacillus_toebii_MAG_03__testmultiplegenomes.RAST.CDS.1268 | -
Methylmalonyl-CoA mutase | Succinyl-CoA <=> (R)-methylmalonyl-CoA(5-) | cytosol | - | (Parageobacillus_toebii_MAG_03__testmultiplegenomes.RAST.CDS.872 or Parageobacillus_toebii_MAG_03__testmultiplegenomes.RAST.CDS.871) or (Parageobacillus_toebii_MAG_03__testmultiplegenomes.RAST.CDS.1645 or Parageobacillus_toebii_MAG_03__testmultiplegenomes.RAST.CDS.1823) or Parageobacillus_toebii_MAG_03__testmultiplegenomes.RAST.CDS.873 | -
2-Oxobutanoate formate lyase | 2-Oxobutanoate + CoA => Formate + Propanoyl-CoA | cytosol | 2.3.1, 2.3.1.54 | Parageobacillus_toebii_MAG_03__testmultiplegenomes.RAST.CDS.2767 | -